One subsystem of 1196181.4 (emmamglass/PATHGENN), a genome-scale metabolic model of Listeria monocytogenes serotype 1/2a str. 04-5457: 35 reactions.
The model file names no subsystems; reactions are grouped by the subsystem or pathway that their identifiers have in BiGG, VMH, KEGG or MetaCyc, so a group may be only a fragment of its pathway.

reaction | equation | compartment | EC | gene rule | PMID
Trans-Rxnavi-26433.Ce.Brachyexp.2-Deoxyribose_2-Deoxyribose | Thyminose [extracellular] => Thyminose [cytosol] | several | - | - | -
- | L-Glutamate [extracellular] + L-Proline [extracellular] => L-Glutamate [cytosol] + L-Proline [cytosol] | several | - | - | -
manganese transport in via permease (no H+) | Mn2+ [extracellular] => Mn2+ [cytosol] | several | - | - | -
L-isoleucine transport via diffusion (extracellular to periplasm) | L-Isoleucine [extracellular] => L-Isoleucine [cytosol] | several | - | - | -
L-methionine transport via diffusion (extracellular to periplasm) | L-Methionine [extracellular] => L-Methionine [cytosol] | several | - | - | -
L-lysine transport via diffusion (extracellular to periplasm) | L-Lysine [extracellular] => L-Lysine [cytosol] | several | - | - | -
Pantothenate transport via diffusion | PAN [extracellular] => PAN [cytosol] | several | - | - | -
Pyridoxine active transporter | H2O [cytosol] + ATP [cytosol] + Pyridoxol [extracellular] => ADP [cytosol] + Phosphate [cytosol] + H+ [cytosol] + Pyridoxol [cytosol] | several | - | - | -
chloride (Cl-1) transport via diffusion (extracellular to periplasm) | Cl- [extracellular] => Cl- [cytosol] | several | - | - | -
cobalt (Co+2) transport via diffusion (extracellular to periplasm) | Co2+ [extracellular] => Co2+ [cytosol] | several | - | - | -
Trans-Rxnbwi-115362.Ce.Maizeexp.Val_Val | L-Valine [extracellular] => L-Valine [cytosol] | several | - | - | -
magnesium transport in/out via permease (no H+) | Mg [extracellular] => Mg [cytosol] | several | 1.A.35.-.- | - | -
calcium (Ca+2) transport via diffusion (extracellular to periplasm) | Ca2+ [extracellular] => Ca2+ [cytosol] | several | - | - | -
Folate Transport (Plasma Membrane) | Folate [extracellular] => Folate [cytosol] | several | - | - | -
L-leucine transport via diffusion (extracellular to periplasm) | L-Leucine [extracellular] => L-Leucine [cytosol] | several | - | - | -
Hypoxanthine transport via diffusion (extracellular to periplasm) | HYXN [extracellular] => HYXN [cytosol] | several | - | - | -
L-histidine transport via diffusion (extracellular to periplasm) | L-Histidine [extracellular] => L-Histidine [cytosol] | several | - | - | -
L-Isoleucine Transport In Via Sodium Symport | Na+ [extracellular] + L-Isoleucine [extracellular] => L-Isoleucine [cytosol] + Na+ [cytosol] | several | - | - | -
L-arginine transport via diffusion | L-Arginine [extracellular] => L-Arginine [cytosol] | several | - | - | -
phosphate transport via diffusion (extracellular to periplasm) | Phosphate [extracellular] => Phosphate [cytosol] | several | - | - | -
TRANS-RXN0-240.cp | BIOT [extracellular] => BIOT [cytosol] | several | - | - | -
L-cysteine transport via diffusion (extracellular to periplasm) | L-Cysteine [extracellular] => L-Cysteine [cytosol] | several | - | - | -
Potassium uptake | K+ [extracellular] => K+ [cytosol] | several | 1.A.1.-.- | - | -
L-tyrosine transport via diffusion (extracellular to periplasm) | L-Tyrosine [extracellular] => L-Tyrosine [cytosol] | several | - | - | -
Nicotinamide Transport | Nicotinamide [extracellular] => Nicotinamide [cytosol] | several | - | - | -
Riboflavin permease | Riboflavin [extracellular] => Riboflavin [cytosol] | several | - | - | -
tryptophan uptake | L-Tryptophan [extracellular] => L-Tryptophan [cytosol] | several | - | - | -
L-threonine transport via diffusion (extracellular to periplasm) | L-Threonine [extracellular] => L-Threonine [cytosol] | several | - | - | -
glucose transport via diffusion (extracellular to periplasm) | D-Glucose [extracellular] => D-Glucose [cytosol] | several | - | - | -
L-phenylalanine transport via diffusion (extracellular to periplasm) | L-Phenylalanine [extracellular] => L-Phenylalanine [cytosol] | several | - | - | -
L-glutamine transport via diffusion (extracellular to periplasm) | L-Glutamine [extracellular] => L-Glutamine [cytosol] | several | - | - | -
Alanine-Sodium Symporter | L-Alanine [extracellular] + Na+ [extracellular] => L-Alanine [cytosol] + Na+ [cytosol] | several | - | - | -
Trans-Rxnbwi-115362.Ce.Maizeexp.Asn_Asn | L-Asparagine [extracellular] => L-Asparagine [cytosol] | several | - | - | -
L-serine via sodium symport (periplasm) | L-Serine [extracellular] + Na+ [extracellular] => L-Serine [cytosol] + Na+ [cytosol] | several | - | - | -
Trans-Rxnbwi-115362.Ce.Maizeexp.Gly_Gly | Glycine [extracellular] => Glycine [cytosol] | several | - | - | -

Subsystem: Transport